One subsystem of AGORA2 Pseudomonas aeruginosa PABL056, a genome-scale metabolic model of Pseudomonas aeruginosa PABL056, version 2.01: 5 reactions and 11 genes.
Reactions are grouped by the subsystem they have in other AGORA2 strains.

1. Cystathionine Gamma-Lyase, EC 4.4.1.1
   H2O + selenomethionine ⇌ 2-Oxobutanoate + Methaneselenol + Ammonium  (cytoplasm)
   Genes: 1214916.3.6430.peg

2. Se-Adenosylselenohomocysteine Hydrolase, EC 3.3.1.1
   H2O + Se-Adenosylselenohomocysteine → Adenosine + Selenohomocysteine  (cytoplasm)
   Genes: WP_019486549.1 or WP_019486417.1 or B476_RS0125580 or B476_RS0109870

3. Selanocystathionine Beta-Synthase, EC 4.2.1.22
   Selenohomocysteine + L-serine → H2O + Selenocystathionine  (cytoplasm)
   Genes: WP_003084562.1 or B476_RS0133170

4. Selenophosphate Synthase, EC 2.7.9.3
   ATP + H2O + Selenide → AMP + phosphate + Selenophosphate  (cytoplasm)
   Genes: B476_RS0109685 or WP_003102047.1 or WP_003085081.1

5. selenocysteine synthase, EC 2.9.1.1
   Selenophosphate + L-Seryl-tRNA(Sec) → H+ + phosphate + L-Selenocysteinyl-tRNA(Sec)  (cytoplasm)
   Genes: WP_003129570.1

Subsystem: Selenoamino acid metabolism